A KEGG organism pathway
Organism: Billgrantia diversa (Prokaryotes > Bacteria > other Gammaproteobacteria > Billgrantia) (part 3 of 9)
The steps and any description are KEGG's general ones. This genome's genes are matched to them by orthology.

## Reaction sequence 20
(6) Shikimate 3-phosphate <=> 5-O-(1-Carboxyvinyl)-3-phosphoshikimate. Phosphoenolpyruvate + Shikimate 3-phosphate <=> Orthophosphate + 5-O-(1-Carboxyvinyl)-3-phosphoshikimate (R03460, EC 2.5.1.19). Catalysed by cyclohexadieny/prephenate dehydrogenase / 3-phosphoshikimate 1-carboxyvinyltransferase: HNO52_11785.
(7) 5-O-(1-Carboxyvinyl)-3-phosphoshikimate <=> Chorismate. 5-O-(1-Carboxyvinyl)-3-phosphoshikimate <=> Chorismate + Orthophosphate (R01714, EC 4.2.3.5). Catalysed by chorismate synthase: aroC (HNO52_14455).

## Reaction sequence 21
(1) L-Aspartate <=> Iminoaspartate. L-Aspartate + Oxygen <=> Iminoaspartate + Hydrogen peroxide (R00481, EC 1.4.3.16). Catalysed by L-aspartate oxidase: nadB (HNO52_12510). Alternatively: L-Aspartate + NAD+ <=> Iminoaspartate + NADH + H+ (R07410, EC 1.4.1.29). Catalysed by iminosuccinate reductase: HNO52_03545.
(2) Iminoaspartate <=> Quinolinate. Quinolinate + 2 H2O + Orthophosphate <=> Iminoaspartate + Glycerone phosphate (R04292, EC 2.5.1.72). Catalysed by quinolinate synthase: nadA (HNO52_04145).
(3) Quinolinate <=> Nicotinate D-ribonucleotide. Nicotinate D-ribonucleotide + Diphosphate + CO2 <=> Quinolinate + 5-Phospho-alpha-D-ribose 1-diphosphate (R03348, EC 2.4.2.19). Catalysed by nicotinate-nucleotide pyrophosphorylase (carboxylating): HNO52_04200, HNO52_05250.
(4) Nicotinate D-ribonucleotide <=> Deamino-NAD+. ATP + Nicotinate D-ribonucleotide <=> Diphosphate + Deamino-NAD+ (R03005, EC 2.7.7.1, 2.7.7.18). Catalysed by nicotinate-nucleotide adenylyltransferase: nadD (HNO52_13010); bifunctional NMN adenylyltransferase/nudix hydrolase: HNO52_10585.
(5) Deamino-NAD+ <=> NAD+. ATP + Deamino-NAD+ + Ammonia <=> AMP + Diphosphate + NAD+ (R00189, EC 6.3.1.5). Catalysed by NAD+ synthase: nadE (HNO52_13775). Alternatively: ATP + Deamino-NAD+ + L-Glutamine + H2O <=> AMP + Diphosphate + NAD+ + L-Glutamate (R00257, EC 6.3.5.1). Catalysed by NAD+ synthase (glutamine-hydrolysing): HNO52_18555.

## Reaction sequence 22
(1) D-Erythrose 4-phosphate <=> 4-Phospho-D-erythronate. D-Erythrose 4-phosphate + NAD+ + H2O <=> 4-Phospho-D-erythronate + NADH + H+ (R01825, EC 1.2.1.72). Catalysed by D-erythrose 4-phosphate dehydrogenase: HNO52_01630.
(2) 4-Phospho-D-erythronate <=> 2-Oxo-3-hydroxy-4-phosphobutanoate. 4-Phospho-D-erythronate + NAD+ <=> 2-Oxo-3-hydroxy-4-phosphobutanoate + NADH + H+ (R04210, EC 1.1.1.290). Catalysed by erythronate-4-phosphate dehydrogenase: pdxB (HNO52_07055).
(3) 2-Oxo-3-hydroxy-4-phosphobutanoate <=> O-Phospho-4-hydroxy-L-threonine. O-Phospho-4-hydroxy-L-threonine + 2-Oxoglutarate <=> 2-Oxo-3-hydroxy-4-phosphobutanoate + L-Glutamate (R05085, EC 2.6.1.52). Catalysed by phosphoserine aminotransferase: serC (HNO52_11795).
(4) O-Phospho-4-hydroxy-L-threonine <=> 2-Amino-3-oxo-4-phosphonooxybutyrate. O-Phospho-4-hydroxy-L-threonine + NAD+ <=> 2-Amino-3-oxo-4-phosphonooxybutyrate + NADH + H+ (R05681, EC 1.1.1.262). Catalysed by 4-hydroxythreonine-4-phosphate dehydrogenase: pdxA (HNO52_04725).
(5) 2-Amino-3-oxo-4-phosphonooxybutyrate <=> 3-Amino-2-oxopropyl phosphate. 2-Amino-3-oxo-4-phosphonooxybutyrate <=> 3-Amino-2-oxopropyl phosphate + CO2 (R07406, EC 1.1.1.262). Catalysed by 4-hydroxythreonine-4-phosphate dehydrogenase: pdxA.
(6) 3-Amino-2-oxopropyl phosphate <=> Pyridoxine phosphate. 3-Amino-2-oxopropyl phosphate + 1-Deoxy-D-xylulose 5-phosphate <=> Pyridoxine phosphate + Orthophosphate + 2 H2O (R05838, EC 2.6.99.2). Catalysed by pyridoxine 5-phosphate synthase: pdxJ (HNO52_08095).
(7) Pyridoxine phosphate <=> Pyridoxal phosphate. Pyridoxine phosphate + Oxygen <=> Hydrogen peroxide + Pyridoxal phosphate (R00278, EC 1.4.3.5). Catalysed by pyridoxamine 5'-phosphate oxidase: pdxH (HNO52_10275).

## Reaction sequence 23
(1) Betaine <=> N,N-Dimethylglycine. Betaine + NADH + H+ + Oxygen <=> N,N-Dimethylglycine + NAD+ + Formaldehyde + H2O (R13016, EC 1.14.13.251). Catalysed by glycine betaine monooxygenase A: HNO52_20230; glycine betaine monooxygenase B: HNO52_20225.
(2) N,N-Dimethylglycine <=> Sarcosine. N,N-Dimethylglycine + 2 Oxidized ferredoxin + H2O <=> Sarcosine + Formaldehyde + 2 Reduced ferredoxin + 2 H+ (R13028, EC 1.5.7.3). Catalysed by N,N-dimethylglycine/sarcosine dehydrogenase: dgcA (HNO52_20270); N,N-dimethylglycine/sarcosine dehydrogenase ferredoxin subunit: HNO52_20265; N,N-dimethylglycine/sarcosine catabolism electron transfer flavoprotein subunit alpha: HNO52_20260; N,N-dimethylglycine/sarcosine catabolism electron transfer flavoprotein subunit beta: HNO52_20255.
(3) Sarcosine <=> Glycine. Sarcosine + H2O + Oxygen <=> Glycine + Formaldehyde + Hydrogen peroxide (R00610, EC 1.5.3.1). Catalysed by sarcosine oxidase, subunit beta: HNO52_01125; sarcosine oxidase, subunit delta: HNO52_01130. Alternatively: Sarcosine + Tetrahydrofolate + Oxygen <=> Glycine + 5,10-Methylenetetrahydrofolate + Hydrogen peroxide (R12967, EC 1.5.3.24). Catalysed by sarcosine oxidase, subunit beta: HNO52_01125; sarcosine oxidase, subunit delta: HNO52_01130. Alternatively: Sarcosine + 2 Oxidized ferredoxin + H2O <=> Glycine + Formaldehyde + 2 Reduced ferredoxin + 2 H+ (R13029, EC 1.5.7.3). Catalysed by N,N-dimethylglycine/sarcosine dehydrogenase: dgcA; N,N-dimethylglycine/sarcosine dehydrogenase ferredoxin subunit: HNO52_20265; N,N-dimethylglycine/sarcosine catabolism electron transfer flavoprotein subunit alpha: HNO52_20260; N,N-dimethylglycine/sarcosine catabolism electron transfer flavoprotein subunit beta: HNO52_20255.
(4) Glycine <=> L-Serine. 5,10-Methylenetetrahydrofolate + Glycine + H2O <=> Tetrahydrofolate + L-Serine (R00945, EC 2.1.2.1). Catalysed by glycine hydroxymethyltransferase: HNO52_01120, HNO52_15325.
(5) L-Serine <=> Pyruvate. L-Serine <=> Pyruvate + Ammonia (R00220, EC 4.3.1.17, 4.3.1.19). Catalysed by L-serine dehydratase: HNO52_04800; threonine dehydratase: ilvA (HNO52_00105), HNO52_08450, eutB (HNO52_15750).

## Reaction sequence 24
(1) D-Fructose 6-phosphate <=> D-Glucosamine 6-phosphate. L-Glutamine + D-Fructose 6-phosphate <=> L-Glutamate + D-Glucosamine 6-phosphate (R00768, EC 2.6.1.16). Catalysed by glutamine---fructose-6-phosphate transaminase (isomerizing): glmS (HNO52_10725), glmS (HNO52_20685).
(2) D-Glucosamine 6-phosphate <=> alpha-D-Glucosamine 1-phosphate. alpha-D-Glucosamine 1-phosphate <=> D-Glucosamine 6-phosphate (R02060, EC 5.4.2.10). Catalysed by phosphoglucosamine mutase: glmM (HNO52_19635).
(3) alpha-D-Glucosamine 1-phosphate <=> N-Acetyl-alpha-D-glucosamine 1-phosphate. Acetyl-CoA + alpha-D-Glucosamine 1-phosphate <=> CoA + N-Acetyl-alpha-D-glucosamine 1-phosphate (R05332, EC 2.3.1.157). Catalysed by bifunctional UDP-N-acetylglucosamine pyrophosphorylase / glucosamine-1-phosphate N-acetyltransferase: glmU (HNO52_20690).
(4) N-Acetyl-alpha-D-glucosamine 1-phosphate <=> UDP-N-acetyl-alpha-D-glucosamine. UTP + N-Acetyl-alpha-D-glucosamine 1-phosphate <=> Diphosphate + UDP-N-acetyl-alpha-D-glucosamine (R00416, EC 2.7.7.23). Catalysed by bifunctional UDP-N-acetylglucosamine pyrophosphorylase / glucosamine-1-phosphate N-acetyltransferase: glmU.
(5) UDP-N-acetyl-alpha-D-glucosamine <=> UDP-N-acetyl-3-(1-carboxyvinyl)-D-glucosamine. Phosphoenolpyruvate + UDP-N-acetyl-alpha-D-glucosamine <=> UDP-N-acetyl-3-(1-carboxyvinyl)-D-glucosamine + Orthophosphate (R00660, EC 2.5.1.7). Catalysed by UDP-N-acetylglucosamine 1-carboxyvinyltransferase: murA (HNO52_13340).
(6) UDP-N-acetyl-3-(1-carboxyvinyl)-D-glucosamine <=> UDP-N-acetylmuramate. UDP-N-acetylmuramate + NAD+ <=> UDP-N-acetyl-3-(1-carboxyvinyl)-D-glucosamine + NADH + H+ (R03191, EC 1.3.1.98). Catalysed by UDP-N-acetylmuramate dehydrogenase: murB (HNO52_07765). Alternatively: UDP-N-acetylmuramate + NADP+ <=> UDP-N-acetyl-3-(1-carboxyvinyl)-D-glucosamine + NADPH + H+ (R03192, EC 1.3.1.98). Catalysed by UDP-N-acetylmuramate dehydrogenase: murB.

## Reaction sequence 25
(1) Chorismate <=> Anthranilate. Chorismate + Ammonia <=> Anthranilate + Pyruvate + H2O (R00985, EC 4.1.3.27). Catalysed by anthranilate synthase component I: HNO52_14370; anthranilate synthase component II: HNO52_14360. Alternatively: Chorismate + L-Glutamine <=> Anthranilate + Pyruvate + L-Glutamate (R00986, EC 4.1.3.27). Catalysed by anthranilate synthase component I: HNO52_14370; anthranilate synthase component II: HNO52_14360.
(2) Anthranilate <=> N-(5-Phospho-D-ribosyl)anthranilate. N-(5-Phospho-D-ribosyl)anthranilate + Diphosphate <=> Anthranilate + 5-Phospho-alpha-D-ribose 1-diphosphate (R01073, EC 2.4.2.18). Catalysed by anthranilate phosphoribosyltransferase: trpD (HNO52_14355).
(3) N-(5-Phospho-D-ribosyl)anthranilate <=> 1-(2-Carboxyphenylamino)-1-deoxy-D-ribulose 5-phosphate (R03509, EC 5.3.1.24). Catalysed by phosphoribosylanthranilate isomerase: HNO52_12640.
(4) 1-(2-Carboxyphenylamino)-1-deoxy-D-ribulose 5-phosphate <=> Indoleglycerol phosphate. 1-(2-Carboxyphenylamino)-1-deoxy-D-ribulose 5-phosphate <=> Indoleglycerol phosphate + CO2 + H2O (R03508, EC 4.1.1.48). Catalysed by indole-3-glycerol phosphate synthase: trpC (HNO52_14350).
(5) Indoleglycerol phosphate <=> L-Tryptophan. L-Serine + Indoleglycerol phosphate <=> L-Tryptophan + D-Glyceraldehyde 3-phosphate + H2O (R02722, EC 4.2.1.20). Catalysed by tryptophan synthase alpha chain: HNO52_03910, HNO52_12630; tryptophan synthase beta chain: trpB (HNO52_03915), trpB (HNO52_05720), trpB (HNO52_12635).

## Reaction sequence 26
(1) L-Glutamate <=> N-Acetyl-L-glutamate. Acetyl-CoA + L-Glutamate <=> CoA + N-Acetyl-L-glutamate (R00259, EC 2.3.1.1). Catalysed by glutamate N-acetyltransferase / amino-acid N-acetyltransferase: argJ (HNO52_07685); amino-acid N-acetyltransferase: argA (HNO52_03075).
(2) N-Acetyl-L-glutamate <=> N-Acetyl-L-glutamate 5-phosphate. ATP + N-Acetyl-L-glutamate <=> ADP + N-Acetyl-L-glutamate 5-phosphate (R02649, EC 2.7.2.8). Catalysed by acetylglutamate kinase: argB (HNO52_02430).
(3) N-Acetyl-L-glutamate 5-phosphate <=> N-Acetyl-L-glutamate 5-semialdehyde. N-Acetyl-L-glutamate 5-semialdehyde + Orthophosphate + NADP+ <=> N-Acetyl-L-glutamate 5-phosphate + NADPH + H+ (R03443, EC 1.2.1.38). Catalysed by N-acetyl-gamma-glutamyl-phosphate reductase: HNO52_20795.
(4) N-Acetyl-L-glutamate 5-semialdehyde <=> N-Acetylornithine. N-Acetylornithine + 2-Oxoglutarate <=> N-Acetyl-L-glutamate 5-semialdehyde + L-Glutamate (R02283, EC 2.6.1.11). Catalysed by acetylornithine/N-succinyldiaminopimelate aminotransferase: HNO52_17305.
(5) N-Acetylornithine <=> L-Ornithine. N-Acetylornithine + H2O <=> Acetate + L-Ornithine (R00669, EC 3.5.1.16). Catalysed by acetylornithine deacetylase: argE (HNO52_06100), HNO52_07415. Alternatively: N-Acetylornithine + L-Glutamate <=> L-Ornithine + N-Acetyl-L-glutamate (R02282, EC 2.3.1.35). Catalysed by glutamate N-acetyltransferase / amino-acid N-acetyltransferase: argJ.

## Reaction sequence 27
(1) Acetyl-CoA + Oxaloacetate <=> Citrate. Reaction R00351 (gltA, prpC), as in step 1 of reaction sequence 4.
(2) Citrate <=> cis-Aconitate. Reaction R01325 (acnB, acnA), as in step 2 of reaction sequence 4.
(3) cis-Aconitate <=> Isocitrate. Reaction R01900 (acnB, acnA), as in step 2 of reaction sequence 4.
(4) Isocitrate <=> Glyoxylate. Isocitrate <=> Succinate + Glyoxylate (R00479, EC 4.1.3.1). Catalysed by isocitrate/methylisocitrate lyase: HNO52_06900.
(5) Acetyl-CoA + Glyoxylate <=> (S)-Malate. (S)-Malate + CoA <=> Acetyl-CoA + H2O + Glyoxylate (R00472, EC 2.3.3.9). Catalysed by malate synthase: HNO52_20000.
(6) (S)-Malate <=> Oxaloacetate. Reaction R00342 (HNO52_15010), as in step 10 of reaction sequence 4.

## Reaction sequence 28
(1) L-Aspartate <=> 4-Phospho-L-aspartate. Reaction R00480 (HNO52_02895, HNO52_19760), as in step 1 of reaction sequence 10.
(2) 4-Phospho-L-aspartate <=> L-Aspartate 4-semialdehyde. Reaction R02291 (asd), as in step 2 of reaction sequence 10.
(3) L-Aspartate 4-semialdehyde <=> L-Homoserine. L-Homoserine + NAD+ <=> L-Aspartate 4-semialdehyde + NADH + H+ (R01773, EC 1.1.1.3). Catalysed by homoserine dehydrogenase: HNO52_02330. Alternatively: L-Homoserine + NADP+ <=> L-Aspartate 4-semialdehyde + NADPH + H+ (R01775, EC 1.1.1.3). Catalysed by homoserine dehydrogenase: HNO52_02330.
(4) L-Homoserine <=> O-Phospho-L-homoserine. ATP + L-Homoserine <=> ADP + O-Phospho-L-homoserine (R01771, EC 2.7.1.39). Catalysed by homoserine kinase type II: HNO52_19300.
(5) O-Phospho-L-homoserine <=> L-Threonine. O-Phospho-L-homoserine + H2O <=> L-Threonine + Orthophosphate (R01466, EC 4.2.3.1). Catalysed by threonine synthase: HNO52_02335.

## Reaction sequence 29
(1) Nitrate <=> Nitrite. Nitrite + Acceptor + H2O <=> Nitrate + Reduced acceptor (R00798, EC 1.7.99.-). Catalysed by nitrate reductase / nitrite oxidoreductase, alpha subunit: HNO52_01020; nitrate reductase / nitrite oxidoreductase, beta subunit: narH (HNO52_01025); assimilatory nitrate reductase catalytic subunit: HNO52_05940; nitrate reductase gamma subunit: narI (HNO52_01035); nitrate reductase (cytochrome): napA (HNO52_19030); nitrate reductase (cytochrome), electron transfer subunit: HNO52_19025.
  Alternative to step 1: Nitrate <=> Nitrite. 2 Ferrocytochrome + Nitrate <=> 2 Ferricytochrome + Nitrite + H2O (R03071, EC 1.9.6.1). Catalysed by nitrate reductase (cytochrome): napA.
(2) Nitrite <=> Nitric oxide. Nitric oxide + H2O + Ferricytochrome c <=> Nitrite + Ferrocytochrome c + H+ (R00783, EC 1.7.2.1). Catalysed by nitrite reductase (NO-forming) / hydroxylamine reductase: HNO52_00600, HNO52_00880. Alternatively: Nitric oxide + H2O + Oxidized azurin <=> Nitrite + Reduced azurin + H+ (R00785, EC 1.7.2.1). Catalysed by nitrite reductase (NO-forming) / hydroxylamine reductase: HNO52_00600, HNO52_00880.
(3) Nitric oxide <=> Nitrous oxide. 2 Nitric oxide + 2 Ferrocytochrome c + 2 H+ <=> Nitrous oxide + 2 Ferricytochrome c + H2O (R00294, EC 1.7.2.5). Catalysed by nitric oxide reductase subunit C: HNO52_00935; nitric oxide reductase subunit B: HNO52_00940.
(4) Nitrous oxide <=> Nitrogen. Nitrogen + 2 Ferricytochrome c + H2O <=> Nitrous oxide + 2 Ferrocytochrome c + 2 H+ (R02804, EC 1.7.2.4). Catalysed by nitrous-oxide reductase: HNO52_00650.

## Reaction sequence 30
(1) Nicotinate <=> 6-Hydroxynicotinate. Nicotinate + H2O + 2 Ferricytochrome <=> 6-Hydroxynicotinate + 2 Ferrocytochrome + 2 H+ (R09473, EC 1.17.2.1). Catalysed by nicotinate dehydrogenase subunit A: HNO52_05100; nicotinate dehydrogenase subunit B: HNO52_05095, HNO52_05130.
(2) 6-Hydroxynicotinate <=> 2,5-Dihydroxypyridine. 6-Hydroxynicotinate + NADH + Oxygen + H+ <=> 2,5-Dihydroxypyridine + NAD+ + CO2 + H2O (R08764, EC 1.14.13.114). Catalysed by 6-hydroxynicotinate 3-monooxygenase: HNO52_05105.
(3) 2,5-Dihydroxypyridine <=> N-Formylmaleamic acid. 2,5-Dihydroxypyridine + Oxygen <=> N-Formylmaleamic acid (R09125, EC 1.13.11.9). Catalysed by 2,5-dihydroxypyridine 5,6-dioxygenase: HNO52_05080.
(4) N-Formylmaleamic acid <=> Maleamate. N-Formylmaleamic acid + H2O <=> Maleamate + Formate (R09126, EC 3.5.1.106). Catalysed by N-formylmaleamate deformylase: HNO52_05110.
(5) Maleamate <=> Maleic acid. Maleic acid + Ammonia <=> Maleamate + H2O (R03540, EC 3.5.1.107). Catalysed by maleamate amidohydrolase: HNO52_01110, HNO52_05120, HNO52_16600.
(6) Maleic acid <=> Fumarate (R01087, EC 5.2.1.1). Catalysed by maleate isomerase: HNO52_05115.

## Reaction sequence 31
(1) UDP <=> dUDP. Reaction R02018 (HNO52_00720, HNO52_17830, HNO52_17835), as in step 7 of reaction sequence 16.
(2) dUDP <=> dUTP. Reaction R02331 (ndk), as in step 8 of reaction sequence 16.
(3) dUTP <=> dUMP. dUTP + H2O <=> dUMP + Diphosphate (R02100, EC 3.6.1.23). Catalysed by dUTP diphosphatase: dut (HNO52_02440).
(4) dUMP <=> dTMP. dUMP + 5,10-Methylenetetrahydrofolate <=> Dihydrofolate + dTMP (R02101, EC 2.1.1.45). Catalysed by thymidylate synthase: HNO52_14970.
(5) dTMP <=> dTDP. ATP + dTMP <=> ADP + dTDP (R02094, EC 2.7.4.9). Catalysed by dTMP kinase: HNO52_07840.
(6) dTDP <=> dTTP. ATP + dTDP <=> ADP + dTTP (R02093, EC 2.7.4.6). Catalysed by nucleoside-diphosphate kinase: ndk.

## Reaction sequence 32 (genes listed for only part of it)
(1) AMP <=> IMP. Reaction R00181. No gene is listed for this step.
(2) IMP <=> Inosine. IMP + H2O <=> Inosine + Orthophosphate (R01126, EC 3.1.3.5, 3.1.3.-). Catalysed by 5'/3'-nucleotidase: surE (HNO52_15420); GMP/IMP 5'-nucleotidase: yrfG (HNO52_15145).
(3) From the substrate of step 1: AMP <=> Adenosine. AMP + H2O <=> Adenosine + Orthophosphate (R00183, EC 3.1.3.5). Catalysed by 5'/3'-nucleotidase: surE.
(4) Adenosine <=> Inosine. Adenosine + H2O <=> Inosine + Ammonia (R01560, EC 3.5.4.4). Catalysed by purine-nucleoside/S-methyl-5'-thioadenosine phosphorylase / adenosine deaminase: pgeF (HNO52_18540).
(5) Inosine <=> Hypoxanthine. Inosine + Orthophosphate <=> Hypoxanthine + alpha-D-Ribose 1-phosphate (R01863, EC 2.4.2.1). Catalysed by purine-nucleoside phosphorylase: deoD (HNO52_00760); purine-nucleoside/S-methyl-5'-thioadenosine phosphorylase / adenosine deaminase: pgeF.
(6) Hypoxanthine <=> Xanthine. Hypoxanthine + NAD+ + H2O <=> Xanthine + NADH + H+ (R01768, EC 1.17.1.4). Catalysed by xanthine dehydrogenase small subunit: xdhA (HNO52_09595); xanthine dehydrogenase large subunit: xdhB (HNO52_09590).
(7) Xanthine <=> Urate. Xanthine + NAD+ + H2O <=> Urate + NADH + H+ (R02103, EC 1.17.1.4). Catalysed by xanthine dehydrogenase small subunit: xdhA; xanthine dehydrogenase large subunit: xdhB.

## Reaction sequence 33
(1) IMP <=> Xanthosine 5'-phosphate. IMP + NAD+ + H2O <=> Xanthosine 5'-phosphate + NADH + H+ (R01130, EC 1.1.1.205). Catalysed by IMP dehydrogenase: guaB (HNO52_03145).
(2) Xanthosine 5'-phosphate <=> GMP. ATP + Xanthosine 5'-phosphate + Ammonia <=> AMP + Diphosphate + GMP (R01230, EC 6.3.5.2). Catalysed by GMP synthase (glutamine-hydrolysing): guaA (HNO52_03150), HNO52_08290. Alternatively: ATP + Xanthosine 5'-phosphate + L-Glutamine + H2O <=> AMP + Diphosphate + GMP + L-Glutamate (R01231, EC 6.3.5.2). Catalysed by GMP synthase (glutamine-hydrolysing): guaA, HNO52_08290.
(3) GMP <=> GDP. ATP + GMP <=> ADP + GDP (R00332, EC 2.7.4.8). Catalysed by guanylate kinase: gmk (HNO52_20535).
(4) GDP <=> GTP. ATP + GDP <=> ADP + GTP (R00330, EC 2.7.4.6). Catalysed by nucleoside-diphosphate kinase: ndk.

## Reaction sequence 34
(1) UMP <=> UDP. ATP + UMP <=> ADP + UDP (R00158, EC 2.7.4.22). Catalysed by uridylate kinase: pyrH (HNO52_02585).
(2) UDP <=> UTP. ATP + UDP <=> ADP + UTP (R00156, EC 2.7.4.6). Catalysed by nucleoside-diphosphate kinase: ndk.
(3) UTP <=> CTP. ATP + UTP + Ammonia <=> ADP + Orthophosphate + CTP (R00571, EC 6.3.4.2). Catalysed by CTP synthase: HNO52_02850. Alternatively: ATP + UTP + L-Glutamine + H2O <=> ADP + Orthophosphate + CTP + L-Glutamate (R00573, EC 6.3.4.2). Catalysed by CTP synthase: HNO52_02850.
(4) CTP <=> CDP. ATP + CDP <=> ADP + CTP (R00570, EC 2.7.4.6). Catalysed by nucleoside-diphosphate kinase: ndk.

## Reaction sequence 35
(1) L-Aspartate <=> 4-Phospho-L-aspartate. Reaction R00480 (HNO52_02895, HNO52_19760), as in step 1 of reaction sequence 10.
(2) 4-Phospho-L-aspartate <=> L-Aspartate 4-semialdehyde. Reaction R02291 (asd), as in step 2 of reaction sequence 10.
(3) L-Aspartate 4-semialdehyde <=> L-2,4-Diaminobutanoate. L-Glutamate + L-Aspartate 4-semialdehyde <=> 2-Oxoglutarate + L-2,4-Diaminobutanoate (R06977, EC 2.6.1.76). Catalysed by diaminobutyrate-2-oxoglutarate transaminase: ectB (HNO52_10390); L-2,4-diaminobutyrate transaminase: HNO52_15755.
(4) L-2,4-Diaminobutanoate <=> N(gamma)-Acetyldiaminobutyrate. L-2,4-Diaminobutanoate + Acetyl-CoA <=> N(gamma)-Acetyldiaminobutyrate + CoA (R06978, EC 2.3.1.178). Catalysed by L-2,4-diaminobutyric acid acetyltransferase: ectA (HNO52_10395), ectA (HNO52_14910).
(5) N(gamma)-Acetyldiaminobutyrate <=> Ectoine. N(gamma)-Acetyldiaminobutyrate <=> H2O + Ectoine (R06979, EC 4.2.1.108). Catalysed by L-ectoine synthase: HNO52_10385.

## Reaction sequence 36
(1) Sedoheptulose 7-phosphate <=> D-glycero-beta-D-manno-Heptose 7-phosphate (R05645, EC 5.3.1.28). Catalysed by D-sedoheptulose 7-phosphate isomerase: HNO52_13265.
(2) D-glycero-beta-D-manno-Heptose 7-phosphate <=> D-glycero-beta-D-manno-Heptose 1,7-bisphosphate. ATP + D-glycero-beta-D-manno-Heptose 7-phosphate <=> ADP + D-glycero-beta-D-manno-Heptose 1,7-bisphosphate (R05646, EC 2.7.1.167). Catalysed by D-beta-D-heptose 7-phosphate kinase / D-beta-D-heptose 1-phosphate adenosyltransferase: hldE (HNO52_00090).
(3) D-glycero-beta-D-manno-Heptose 1,7-bisphosphate <=> D-glycero-beta-D-manno-Heptose 1-phosphate. D-glycero-beta-D-manno-Heptose 1,7-bisphosphate + H2O <=> D-glycero-beta-D-manno-Heptose 1-phosphate + Orthophosphate (R05647, EC 3.1.3.82). Catalysed by D-glycero-D-manno-heptose 1,7-bisphosphate phosphatase: gmhB (HNO52_00035).
(4) D-glycero-beta-D-manno-Heptose 1-phosphate <=> ADP-D-glycero-beta-D-manno-heptose. ATP + D-glycero-beta-D-manno-Heptose 1-phosphate <=> Diphosphate + ADP-D-glycero-beta-D-manno-heptose (R05644, EC 2.7.7.70). Catalysed by D-beta-D-heptose 7-phosphate kinase / D-beta-D-heptose 1-phosphate adenosyltransferase: hldE.
(5) ADP-D-glycero-beta-D-manno-heptose <=> ADP-L-glycero-beta-D-manno-heptose (R05176, EC 5.1.3.20). Catalysed by ADP-L-glycero-D-manno-heptose 6-epimerase: rfaD (HNO52_00050).

## Reaction sequence 37
(1) L-Valine <=> 3-Methyl-2-oxobutanoic acid. Reaction R01214 (HNO52_08905, HNO52_17745), as in step 5 of reaction sequence 5.
(2) 3-Methyl-2-oxobutanoic acid <=> 2-Dehydropantoate. 5,10-Methylenetetrahydrofolate + 3-Methyl-2-oxobutanoic acid + H2O <=> Tetrahydrofolate + 2-Dehydropantoate (R01226, EC 2.1.2.11). Catalysed by 3-methyl-2-oxobutanoate hydroxymethyltransferase: panB (HNO52_19560).
(3) 2-Dehydropantoate <=> (R)-Pantoate. (R)-Pantoate + NADP+ <=> 2-Dehydropantoate + NADPH + H+ (R02472, EC 1.1.1.169). Catalysed by 2-dehydropantoate 2-reductase: HNO52_08145, HNO52_14110.
(4) New starting compound: L-Aspartate <=> beta-Alanine. L-Aspartate <=> beta-Alanine + CO2 (R00489, EC 4.1.1.11). Catalysed by aspartate 1-decarboxylase: HNO52_19570.
(5) (R)-Pantoate + beta-Alanine <=> Pantothenate. ATP + (R)-Pantoate + beta-Alanine <=> AMP + Diphosphate + Pantothenate (R02473, EC 6.3.2.1). Catalysed by pantoate--beta-alanine ligase: HNO52_19565.

## Reaction sequence 38
(1) D-Fructose 6-phosphate + D-Glyceraldehyde 3-phosphate <=> D-Erythrose 4-phosphate + D-Xylulose 5-phosphate (R01067, EC 2.2.1.1). Catalysed by transketolase: tkt (HNO52_01640).
(2) D-Erythrose 4-phosphate + D-Fructose 6-phosphate <=> Sedoheptulose 7-phosphate + D-Glyceraldehyde 3-phosphate. Sedoheptulose 7-phosphate + D-Glyceraldehyde 3-phosphate <=> D-Erythrose 4-phosphate + D-Fructose 6-phosphate (R08575, EC 2.2.1.2). Catalysed by transaldolase: tal (HNO52_07535).
(3) Sedoheptulose 7-phosphate + D-Glyceraldehyde 3-phosphate <=> D-Ribose 5-phosphate + D-Xylulose 5-phosphate (R01641, EC 2.2.1.1). Catalysed by transketolase: tkt.
(4) D-Xylulose 5-phosphate <=> D-Ribulose 5-phosphate. D-Ribulose 5-phosphate <=> D-Xylulose 5-phosphate (R01529, EC 5.1.3.1). Catalysed by ribulose-phosphate 3-epimerase: rpe (HNO52_14385).
(5) D-Ribulose 5-phosphate <=> D-Ribose 5-phosphate. D-Ribose 5-phosphate <=> D-Ribulose 5-phosphate (R01056, EC 5.3.1.6). Catalysed by ribose 5-phosphate isomerase A: rpiA (HNO52_00100).

## Reaction sequence 39
(1) Pantothenate <=> D-4'-Phosphopantothenate. ATP + Pantothenate <=> ADP + D-4'-Phosphopantothenate (R03018, EC 2.7.1.33). Catalysed by type III pantothenate kinase: HNO52_18470.
(2) D-4'-Phosphopantothenate <=> (R)-4'-Phosphopantothenoyl-L-cysteine. CTP + D-4'-Phosphopantothenate + L-Cysteine <=> CMP + Diphosphate + (R)-4'-Phosphopantothenoyl-L-cysteine (R04231, EC 6.3.2.5). Catalysed by phosphopantothenoylcysteine decarboxylase / phosphopantothenate---cysteine ligase: coaBC (HNO52_02445).
(3) (R)-4'-Phosphopantothenoyl-L-cysteine <=> Pantetheine 4'-phosphate. (R)-4'-Phosphopantothenoyl-L-cysteine <=> Pantetheine 4'-phosphate + CO2 (R03269, EC 4.1.1.36). Catalysed by phosphopantothenoylcysteine decarboxylase / phosphopantothenate---cysteine ligase: coaBC.
(4) Pantetheine 4'-phosphate <=> Dephospho-CoA. ATP + Pantetheine 4'-phosphate <=> Diphosphate + Dephospho-CoA (R03035, EC 2.7.7.3). Catalysed by pantetheine-phosphate adenylyltransferase: coaD (HNO52_19150).
(5) Dephospho-CoA <=> CoA. ATP + Dephospho-CoA <=> ADP + CoA (R00130, EC 2.7.1.24). Catalysed by dephospho-CoA kinase: HNO52_11720.

## Reaction sequence 40
(1) Pimeloyl-[acyl-carrier protein] <=> 8-Amino-7-oxononanoate. Pimeloyl-[acyl-carrier protein] + L-Alanine <=> 8-Amino-7-oxononanoate + Acyl-carrier protein + CO2 (R10124, EC 2.3.1.47). Catalysed by 8-amino-7-oxononanoate synthase: bioF (HNO52_13140).
(2) New starting compound: Pimeloyl-CoA <=> 8-Amino-7-oxononanoate. Pimeloyl-CoA + L-Alanine <=> 8-Amino-7-oxononanoate + CoA + CO2 (R03210, EC 2.3.1.47). Catalysed by 8-amino-7-oxononanoate synthase: bioF.
(3) 8-Amino-7-oxononanoate <=> 7,8-Diaminononanoate. S-Adenosyl-L-methionine + 8-Amino-7-oxononanoate <=> S-Adenosyl-4-methylthio-2-oxobutanoate + 7,8-Diaminononanoate (R03231, EC 2.6.1.62). Catalysed by adenosylmethionine---8-amino-7-oxononanoate aminotransferase: bioA (HNO52_13165).
(4) 7,8-Diaminononanoate <=> Dethiobiotin. ATP + 7,8-Diaminononanoate + CO2 <=> ADP + Orthophosphate + Dethiobiotin (R03182, EC 6.3.3.3). Catalysed by dethiobiotin synthetase: bioD (HNO52_13155).
(5) Dethiobiotin <=> Biotin. Dethiobiotin + Sulfur donor + 2 S-Adenosyl-L-methionine + 2 e- + 2 H+ <=> Biotin + 2 L-Methionine + 2 5'-Deoxyadenosine (R01078, EC 2.8.1.6). Catalysed by biotin synthase: bioB (HNO52_13135).

## Reaction sequence 41
(1) D-Galactonate <=> 2-Dehydro-3-deoxy-D-galactonate. D-Galactonate <=> 2-Dehydro-3-deoxy-D-galactonate + H2O (R03033, EC 4.2.1.6). Catalysed by galactonate dehydratase: dgoD (HNO52_15535).
(2) 2-Dehydro-3-deoxy-D-galactonate <=> 2-Dehydro-3-deoxy-6-phospho-D-galactonate. ATP + 2-Dehydro-3-deoxy-D-galactonate <=> ADP + 2-Dehydro-3-deoxy-6-phospho-D-galactonate (R03387, EC 2.7.1.58). Catalysed by 2-dehydro-3-deoxygalactonokinase: HNO52_15530.
(3) 2-Dehydro-3-deoxy-6-phospho-D-galactonate <=> D-Glyceraldehyde 3-phosphate. 2-Dehydro-3-deoxy-6-phospho-D-galactonate <=> Pyruvate + D-Glyceraldehyde 3-phosphate (R01064, EC 4.1.2.21). Catalysed by 2-dehydro-3-deoxyphosphogalactonate aldolase: HNO52_15525.
(4) D-Glyceraldehyde 3-phosphate <=> 3-Phospho-D-glyceroyl phosphate. Reaction R01061 (HNO52_12895, gap), as in step 6 of reaction sequence 9.
(5) 3-Phospho-D-glyceroyl phosphate <=> 3-Phospho-D-glycerate. Reaction R01512 (HNO52_01625), as in step 7 of reaction sequence 9.

## Reaction sequence 42
(1) GTP <=> (8S)-3',8-Cyclo-7,8-dihydroguanosine 5'-triphosphate. GTP + S-Adenosyl-L-methionine + Reduced acceptor <=> (8S)-3',8-Cyclo-7,8-dihydroguanosine 5'-triphosphate + 5'-Deoxyadenosine + L-Methionine + Acceptor (R09394, EC 4.1.99.22). Catalysed by GTP 3',8-cyclase: moaA (HNO52_01065), moaA (HNO52_09265).
(2) (8S)-3',8-Cyclo-7,8-dihydroguanosine 5'-triphosphate <=> Precursor Z. (8S)-3',8-Cyclo-7,8-dihydroguanosine 5'-triphosphate + H2O <=> Precursor Z + Diphosphate (R11372, EC 4.6.1.17). Catalysed by cyclic pyranopterin monophosphate synthase: moaC (HNO52_09255).
(3) Precursor Z <=> Molybdopterin. Precursor Z + 2 Thiocarboxy-[sulfur-carrier protein] <=> Molybdopterin + 2 Sulfur-carrier protein (R09395, EC 2.8.1.12). Catalysed by molybdopterin synthase catalytic subunit: moaE (HNO52_09260).
(4) Molybdopterin <=> Adenylated molybdopterin. ATP + Molybdopterin <=> Diphosphate + Adenylated molybdopterin (R09726, EC 2.7.7.75). Catalysed by molybdopterin adenylyltransferase: moaB (HNO52_01045), moaB (HNO52_10250).
(5) Adenylated molybdopterin <=> Molybdoenzyme molybdenum cofactor. Adenylated molybdopterin + Molybdate <=> Molybdoenzyme molybdenum cofactor + AMP + H2O (R09735, EC 2.10.1.1). Catalysed by molybdopterin molybdotransferase: HNO52_01050, HNO52_10245.

## Reaction sequence 43
(1) IMP <=> N6-(1,2-Dicarboxyethyl)-AMP. GTP + IMP + L-Aspartate <=> GDP + Orthophosphate + N6-(1,2-Dicarboxyethyl)-AMP (R01135, EC 6.3.4.4). Catalysed by adenylosuccinate synthase: HNO52_14645.
(2) N6-(1,2-Dicarboxyethyl)-AMP <=> AMP. N6-(1,2-Dicarboxyethyl)-AMP <=> Fumarate + AMP (R01083, EC 4.3.2.2). Catalysed by adenylosuccinate lyase: purB.
(3) AMP <=> ADP. ATP + AMP <=> 2 ADP (R00127, EC 2.7.4.3). Catalysed by adenylate kinase: adk (HNO52_04220).
(4) ADP <=> ATP. ATP + NDP <=> ADP + Nucleoside triphosphate (R00331, EC 2.7.4.6). Catalysed by nucleoside-diphosphate kinase: ndk.

## Reaction sequence 44
(1) D-Ribulose 5-phosphate <=> D-Arabinose 5-phosphate. D-Arabinose 5-phosphate <=> D-Ribulose 5-phosphate (R01530, EC 5.3.1.13). Catalysed by arabinose-5-phosphate isomerase: HNO52_13380.
(2) D-Arabinose 5-phosphate <=> 3-Deoxy-D-manno-octulosonate 8-phosphate. 3-Deoxy-D-manno-octulosonate 8-phosphate + Orthophosphate <=> Phosphoenolpyruvate + D-Arabinose 5-phosphate + H2O (R03254, EC 2.5.1.55). Catalysed by 2-dehydro-3-deoxyphosphooctonate aldolase (KDO 8-P synthase): kdsA (HNO52_02855).
(3) 3-Deoxy-D-manno-octulosonate 8-phosphate <=> 3-Deoxy-D-manno-octulosonate. 3-Deoxy-D-manno-octulosonate 8-phosphate + H2O <=> 3-Deoxy-D-manno-octulosonate + Orthophosphate (R03350, EC 3.1.3.45). Catalysed by 3-deoxy-D-manno-octulosonate 8-phosphate phosphatase (KDO 8-P phosphatase): HNO52_13385.
(4) 3-Deoxy-D-manno-octulosonate <=> CMP-3-deoxy-D-manno-octulosonate. CTP + 3-Deoxy-D-manno-octulosonate <=> Diphosphate + CMP-3-deoxy-D-manno-octulosonate (R03351, EC 2.7.7.38). Catalysed by 3-deoxy-manno-octulosonate cytidylyltransferase (CMP-KDO synthetase): kdsB (HNO52_07755).

## Reaction sequence 45 (genes listed for only part of it)
(1) L-Histidine <=> Urocanate. L-Histidine <=> Urocanate + Ammonia (R01168, EC 4.3.1.3). Catalysed by histidine ammonia-lyase: hutH (HNO52_09625).
(2) Urocanate <=> 4-Imidazolone-5-propanoate. 4-Imidazolone-5-propanoate <=> Urocanate + H2O (R02914, EC 4.2.1.49). Catalysed by urocanate hydratase: hutU (HNO52_09630).
(3) 4-Imidazolone-5-propanoate <=> N-Formimino-L-glutamate. 4-Imidazolone-5-propanoate + H2O <=> N-Formimino-L-glutamate (R02288, EC 3.5.2.7). Catalysed by imidazolonepropionase: HNO52_09640.
(4) N-Formimino-L-glutamate <=> N-Formyl-L-glutamate. Reaction R02286. No gene is listed for this step.
(5) N-Formyl-L-glutamate <=> L-Glutamate. Reaction R00525. No gene is listed for this step.
  Alternative to steps 4-5: N-Formimino-L-glutamate <=> L-Glutamate. N-Formimino-L-glutamate + H2O <=> L-Glutamate + Formamide (R02285, EC 3.5.3.8). Catalysed by formiminoglutamase: HNO52_09635.

## Reaction sequence 46
(1) beta-D-Glucose 6-phosphate <=> D-Glucono-1,5-lactone 6-phosphate. beta-D-Glucose 6-phosphate + NADP+ <=> D-Glucono-1,5-lactone 6-phosphate + NADPH + H+ (R02736, EC 1.1.1.363, 1.1.1.49). Catalysed by glucose-6-phosphate 1-dehydrogenase: zwf (HNO52_15515).
(2) D-Glucono-1,5-lactone 6-phosphate <=> 6-Phospho-D-gluconate. D-Glucono-1,5-lactone 6-phosphate + H2O <=> 6-Phospho-D-gluconate (R02035, EC 3.1.1.31). Catalysed by 6-phosphogluconolactonase: pgl (HNO52_15510).

Name of this pathway: Metabolic pathways - Billgrantia diversa
KEGG pathway hamc01100
